Pentose and glucuronate interconversions in Dictyoglomus turgidum DSM 6724
Subsystem of KBase model GCF_000021645.1, a genome-scale metabolic model of Dictyoglomus turgidum DSM 6724. It holds 7 reactions and 6 genes.
The model file names no subsystems; reactions are grouped by the subsystem or pathway that their identifiers have in BiGG, VMH, KEGG or MetaCyc, so a group may be only a fragment of its pathway.

- ATP + D-Ribulose <=> ADP + H+ + D-Ribulose5-phosphate in the cytosol. ATP:D-ribulose 5-phosphotransferase (EC 2.7.1.16, 2.7.1.47), encoded by Dtur_1748. KEGG R01526.
- Xylose <=> D-Lyxulose in the cytosol. D-xylose aldose-ketose-isomerase (EC 5.3.1.5), encoded by Dtur_1696. KEGG R01432.
- ATP + D-Lyxulose <=> ADP + H+ + D-Xylulose5-phosphate in the cytosol. ATP:D-xylulose 5-phosphotransferase (EC 2.7.1.17), encoded by Dtur_0920. KEGG R01639.
- L-ribulose-5-phosphate <=> D-Xylulose5-phosphate in the cytosol. L-ribulose-5-phosphate 4-epimerase (EC 5.1.3.4), encoded by Dtur_1734. KEGG R05850.
- UTP + Glucose-1-phosphate <=> PPi + UDP-glucose in the cytosol. UTP:alpha-D-glucose-1-phosphate uridylyltransferase (EC 2.7.7.9), encoded by Dtur_1627. KEGG R00289.
- ATP + L-Ribulose <=> ADP + H+ + L-ribulose-5-phosphate in the cytosol. ATP:L-ribulose 5-phosphotransferase (EC 2.7.1.16), encoded by Dtur_1748. KEGG R02439.
- ATP + L-Lyxulose <=> ADP + H+ + L-Xylulose 1-phosphate in the cytosol. ATP:L-xylulose 1-phosphotransferase (EC 2.7.1.5), encoded by Dtur_0428. KEGG R01902.

Genes: Dtur_0920, Dtur_1734, Dtur_1748, Dtur_1696, Dtur_1627, Dtur_0428